One subsystem of Lactobacillus casei UW4 (Tjmoutinho/Lactobacillus), a genome-scale metabolic model of Lacticaseibacillus casei UW4: 109 reactions and 94 genes.
The model file names no subsystems; reactions are grouped by the subsystem or pathway that their identifiers have in BiGG, VMH, KEGG or MetaCyc, so a group may be only a fragment of its pathway.

reaction | equation | compartment | EC | gene rule | PMID
hydrogenase (ubiquinone-8: 2 protons) | 2 H+ [cytosol] + H2 [cytosol] + Ubiquinone-8 [cytosol] -> 2 H+ [extracellular] + Ubiquinol-8 [cytosol] | several | 1.18.99.1 | 1051661_._4_._peg_._1693 or 1051661_._4_._peg_._1694 or 1051661_._4_._peg_._692 | -
L-methionine R-oxide transport via ABC system | H2O [cytosol] + ATP [cytosol] + L-methionine R-oxide [extracellular] -> ADP [cytosol] + Phosphate [cytosol] + H+ [cytosol] + L-methionine R-oxide [cytosol] | several | - | (1051661_._4_._peg_._1250 or 1051661_._4_._peg_._872 or 1051661_._4_._peg_._873) and 1051661_._4_._peg_._870 | -
Lead (Pb+2) ABC transporter | H2O [cytosol] + ATP [cytosol] + Pb [cytosol] -> ADP [cytosol] + Phosphate [cytosol] + H+ [cytosol] + Pb [extracellular] | several | - | 1051661_._4_._peg_._2041 or 1051661_._4_._peg_._2523 or 1051661_._4_._peg_._492 | -
glycine transport in/out via proton symport | Glycine [extracellular] + H+ [extracellular] <-> Glycine [cytosol] + H+ [cytosol] | several | 2.A.3.1.- | 1051661_._4_._peg_._2225 | -
oligopeptide-transporting ATPase | H2O [cytosol] + ATP [cytosol] + L-alanylglycine [extracellular] -> ADP [cytosol] + Phosphate [cytosol] + H+ [cytosol] + L-alanylglycine [cytosol] | several | 3.6.3.23, 3.A.1.5.- | (1051661_._4_._peg_._2165 or 1051661_._4_._peg_._230) or (1051661_._4_._peg_._2167 or 1051661_._4_._peg_._228) or (1051661_._4_._peg_._2166 or 1051661_._4_._peg_._231) or (1051661_._4_._peg_._2169 or 1051661_._4_._peg_._2170 or 1051661_._4_._peg_._2200 or 1051661_._4_._peg_._2251 or 1051661_._4_._peg_._227 or 1051661_._4_._peg_._2497) | -
Dipeptide transport via ABC system (ala-thr) | H2O [cytosol] + ATP [cytosol] + ala-L-Thr-L [extracellular] -> ADP [cytosol] + Phosphate [cytosol] + H+ [cytosol] + ala-L-Thr-L [cytosol] | several | 3.A.1.5.- | (1051661_._4_._peg_._2165 or 1051661_._4_._peg_._230) or (1051661_._4_._peg_._2167 or 1051661_._4_._peg_._228) or (1051661_._4_._peg_._2166 or 1051661_._4_._peg_._231) or (1051661_._4_._peg_._2169 or 1051661_._4_._peg_._2170 or 1051661_._4_._peg_._2200 or 1051661_._4_._peg_._2251 or 1051661_._4_._peg_._227 or 1051661_._4_._peg_._2497) | -
Dipeptide transport via ABC system (ala-glu) | H2O [cytosol] + ATP [cytosol] + ala-L-glu-L [extracellular] -> ADP [cytosol] + Phosphate [cytosol] + H+ [cytosol] + ala-L-glu-L [cytosol] | several | 3.A.1.5.- | (1051661_._4_._peg_._2165 or 1051661_._4_._peg_._230) or (1051661_._4_._peg_._2167 or 1051661_._4_._peg_._228) or (1051661_._4_._peg_._2166 or 1051661_._4_._peg_._231) or (1051661_._4_._peg_._2169 or 1051661_._4_._peg_._2170 or 1051661_._4_._peg_._2200 or 1051661_._4_._peg_._2251 or 1051661_._4_._peg_._227 or 1051661_._4_._peg_._2497) | -
salicin transport via PEP:Pyr PTS | Phosphoenolpyruvate [cytosol] + Salicin [extracellular] <-> Pyruvate [cytosol] + Salicin-6P [cytosol] | several | - | 1051661_._4_._peg_._2337 and 1051661_._4_._peg_._2337 and 1051661_._4_._peg_._2337 and 1051661_._4_._peg_._507 | -
D-glucosamine transport via PEP:Pyr PTS | Phosphoenolpyruvate [cytosol] + GLUM [extracellular] <-> Pyruvate [cytosol] + D-Glucosamine phosphate [cytosol] | several | - | 1051661_._4_._peg_._507 | -
D-fructose transport via PEP:Pyr PTS | Phosphoenolpyruvate [cytosol] + D-Fructose [extracellular] <-> Pyruvate [cytosol] + D-fructose-1-phosphate [cytosol] | several | - | 1051661_._4_._peg_._37 and 1051661_._4_._peg_._37 and 1051661_._4_._peg_._37 and 1051661_._4_._peg_._507 | -
mannitol transport via PEP:Pyr PTS | Phosphoenolpyruvate [cytosol] + D-Mannitol [extracellular] <-> Pyruvate [cytosol] + D-mannitol-1-phosphate [cytosol] | several | - | 1051661_._4_._peg_._2186 and 1051661_._4_._peg_._2186 and 1051661_._4_._peg_._2188 and 1051661_._4_._peg_._507 | -
maltose transport via PEP:Pyr PTS | Phosphoenolpyruvate [cytosol] + Maltose [extracellular] <-> Pyruvate [cytosol] + maltose-6-phosphate [cytosol] | several | - | 1051661_._4_._peg_._507 | -
sucrose transport via PEP:Pyr PTS | Phosphoenolpyruvate [cytosol] + Sucrose [extracellular] <-> Pyruvate [cytosol] + 6-Phosphosucrose [cytosol] | several | - | 1051661_._4_._peg_._507 and 1051661_._4_._peg_._943 and 1051661_._4_._peg_._943 | -
Galactitol transport via PEP:Pyr PTS | Phosphoenolpyruvate [cytosol] + Dulcose [extracellular] <-> Pyruvate [cytosol] + Galactitol 1-phosphate [cytosol] | several | - | 1051661_._4_._peg_._2562 and 1051661_._4_._peg_._2563 and 1051661_._4_._peg_._2712 and 1051661_._4_._peg_._507 | -
N-Acetyl-D-glucosamine transport via PEP:Pyr PTS | Phosphoenolpyruvate [cytosol] + N-Acetyl-D-glucosamine [extracellular] <-> Pyruvate [cytosol] + N-Acetyl-D-glucosamine 6-phosphate [cytosol] | several | - | 1051661_._4_._peg_._507 | -
arbutin transport via PEP:Pyr PTS | Phosphoenolpyruvate [cytosol] + Ursin [extracellular] <-> Pyruvate [cytosol] + Arbutin-6P [cytosol] | several | - | 1051661_._4_._peg_._2337 and 1051661_._4_._peg_._2337 and 1051661_._4_._peg_._2337 and 1051661_._4_._peg_._507 | -
D-sorbitol transport via PEP:Pyr PTS | Phosphoenolpyruvate [cytosol] + Sorbitol [extracellular] <-> Pyruvate [cytosol] + Sorbitol 6-phosphate [cytosol] | several | - | 1051661_._4_._peg_._507 | -
D-mannose transport via PEP:Pyr PTS | Phosphoenolpyruvate [cytosol] + D-Mannose [extracellular] <-> Pyruvate [cytosol] + D-mannose-6-phosphate [cytosol] | several | - | 1051661_._4_._peg_._1119 or ((1051661_._4_._peg_._1117 or 1051661_._4_._peg_._1408) and 1051661_._4_._peg_._1117 and 1051661_._4_._peg_._1118 and 1051661_._4_._peg_._507) | -
D-glucose transport via PEP:Pyr PTS | D-Glucose [extracellular] + Phosphoenolpyruvate [cytosol] <-> Pyruvate [cytosol] + D-glucose-6-phosphate [cytosol] | several | - | 1051661_._4_._peg_._507 | -
trehalose transport via PEP:Pyr PTS | Phosphoenolpyruvate [cytosol] + TRHL [extracellular] <-> Pyruvate [cytosol] + Trehalose 6-phosphate [cytosol] | several | - | (1051661_._4_._peg_._578 or 1051661_._4_._peg_._579) and (1051661_._4_._peg_._578 or 1051661_._4_._peg_._579) and 1051661_._4_._peg_._507 | -
cellobiose transport via PEP:Pyr PTS | Phosphoenolpyruvate [cytosol] + CELB [extracellular] <-> Pyruvate [cytosol] + cellobiose 6-phoshate [cytosol] | several | - | ((1051661_._4_._peg_._1128 or 1051661_._4_._peg_._2144 or 1051661_._4_._peg_._2177) and (1051661_._4_._peg_._1131 or 1051661_._4_._peg_._1132 or 1051661_._4_._peg_._1934 or 1051661_._4_._peg_._2146)) or (1051661_._4_._peg_._1129 or 1051661_._4_._peg_._2143 or 1051661_._4_._peg_._734) | -
Cadmium-translocating P-type ATPase | H2O [cytosol] + ATP [cytosol] + Cd2+ [cytosol] -> ADP [cytosol] + Phosphate [cytosol] + H+ [cytosol] + Cd2+ [extracellular] | several | 3.6.3.3, 3.6.3.46, 3.A.3.-.- | 1051661_._4_._peg_._2041 or 1051661_._4_._peg_._2523 or 1051661_._4_._peg_._492 | -
H2Ot5 | H2O [cytosol] -> H2O [extracellular] | several | - | - | -
oligopeptide-transporting ATPase | H2O [cytosol] + ATP [cytosol] + Cys-Gly [extracellular] -> ADP [cytosol] + Phosphate [cytosol] + H+ [cytosol] + Cys-Gly [cytosol] | several | 3.6.3.23, 3.A.1.5.- | (1051661_._4_._peg_._2165 or 1051661_._4_._peg_._230) or (1051661_._4_._peg_._2167 or 1051661_._4_._peg_._228) or (1051661_._4_._peg_._2166 or 1051661_._4_._peg_._231) or (1051661_._4_._peg_._2169 or 1051661_._4_._peg_._2170 or 1051661_._4_._peg_._2200 or 1051661_._4_._peg_._2251 or 1051661_._4_._peg_._227 or 1051661_._4_._peg_._2497) | -
D-gluconate transport via proton symport, reversible | H+ [extracellular] + GLCN [extracellular] <-> H+ [cytosol] + GLCN [cytosol] | several | - | 1051661_._4_._peg_._1756 | -
Ammonia transport via diffusion | NH3 [extracellular] <-> NH3 [cytosol] | several | - | 1051661_._4_._peg_._1977 | -
hexanesulfonate transport via ABC system | H2O [cytosol] + ATP [cytosol] + hexanesulfonate [extracellular] -> ADP [cytosol] + Phosphate [cytosol] + H+ [cytosol] + hexanesulfonate [cytosol] | several | - | 1051661_._4_._peg_._1571 | -
iron (II) transport via ABC system | H2O [cytosol] + ATP [cytosol] + Fe2+ [extracellular] -> ADP [cytosol] + Phosphate [cytosol] + H+ [cytosol] + Fe2+ [cytosol] | several | - | 1051661_._4_._peg_._2024 | -
oligopeptide-transporting ATPase | H2O [cytosol] + ATP [cytosol] + Gly-Met [extracellular] -> ADP [cytosol] + Phosphate [cytosol] + H+ [cytosol] + Gly-Met [cytosol] | several | 3.6.3.23, 3.A.1.5.- | (1051661_._4_._peg_._2165 or 1051661_._4_._peg_._230) or (1051661_._4_._peg_._2167 or 1051661_._4_._peg_._228) or (1051661_._4_._peg_._2166 or 1051661_._4_._peg_._231) or (1051661_._4_._peg_._2169 or 1051661_._4_._peg_._2170 or 1051661_._4_._peg_._2200 or 1051661_._4_._peg_._2251 or 1051661_._4_._peg_._227 or 1051661_._4_._peg_._2497) | -
phosphate-transporting ATPase | H2O [cytosol] + ATP [cytosol] + Phosphate [extracellular] <-> ADP [cytosol] + 2 Phosphate [cytosol] + H+ [cytosol] | several | 3.6.3.27, 3.A.1.7.-, 7.3.2.1 | (1051661_._4_._peg_._1056 or 1051661_._4_._peg_._1057) and (1051661_._4_._peg_._1060 or 1051661_._4_._peg_._658) and 1051661_._4_._peg_._1058 and 1051661_._4_._peg_._1059 | -
nonpolar-amino-acid-transporting ATPase | H2O [cytosol] + ATP [cytosol] + L-Methionine [extracellular] -> ADP [cytosol] + Phosphate [cytosol] + L-Methionine [cytosol] + H+ [cytosol] | several | 3.6.3.22 | (1051661_._4_._peg_._1250 or 1051661_._4_._peg_._872 or 1051661_._4_._peg_._873) and 1051661_._4_._peg_._870 | -
cytochrome oxidase bo3 (ubiquinol-8: 2.5 protons) | 0.5 O2 [cytosol] + 2.5 H+ [cytosol] + Ubiquinol-8 [cytosol] -> H2O [cytosol] + 2.5 H+ [extracellular] + Ubiquinone-8 [cytosol] | several | - | (1051661_._4_._peg_._1693 or 1051661_._4_._peg_._1694 or 1051661_._4_._peg_._691) and (1051661_._4_._peg_._1693 or 1051661_._4_._peg_._1694 or 1051661_._4_._peg_._692) | -
Choline ABC transport | H2O [cytosol] + ATP [cytosol] + Choline sulfate [extracellular] -> ADP [cytosol] + Phosphate [cytosol] + H+ [cytosol] + Choline sulfate [cytosol] | several | - | 1051661_._4_._peg_._2520 | -
zinc transport via ABC system | H2O [cytosol] + ATP [cytosol] + Zn2+ [extracellular] -> ADP [cytosol] + Phosphate [cytosol] + Zn2+ [cytosol] + H+ [cytosol] | several | 3.A.1.15.-, 7.2.2.s | 1051661_._4_._peg_._2082 | -
choline transport via ABC system | H2O [cytosol] + ATP [cytosol] + Choline [extracellular] -> ADP [cytosol] + Phosphate [cytosol] + H+ [cytosol] + Choline [cytosol] | several | - | 1051661_._4_._peg_._2520 | -
oligopeptide-transporting ATPase | H2O [cytosol] + ATP [cytosol] + ala-L-asp-L [extracellular] -> ADP [cytosol] + Phosphate [cytosol] + H+ [cytosol] + ala-L-asp-L [cytosol] | several | 3.6.3.23, 3.A.1.5.- | (1051661_._4_._peg_._2165 or 1051661_._4_._peg_._230) or (1051661_._4_._peg_._2167 or 1051661_._4_._peg_._228) or (1051661_._4_._peg_._2166 or 1051661_._4_._peg_._231) or (1051661_._4_._peg_._2169 or 1051661_._4_._peg_._2170 or 1051661_._4_._peg_._2200 or 1051661_._4_._peg_._2251 or 1051661_._4_._peg_._227 or 1051661_._4_._peg_._2497) | -
melibiose transport in via symport | H+ [extracellular] + Melibiose [extracellular] <-> H+ [cytosol] + Melibiose [cytosol] | several | - | 1051661_._4_._peg_._2019 | -
ethanesulfonate transport via ABC system | H2O [cytosol] + ATP [cytosol] + ethanesulfonate [extracellular] -> ADP [cytosol] + Phosphate [cytosol] + H+ [cytosol] + ethanesulfonate [cytosol] | several | - | 1051661_._4_._peg_._1571 | -
ATP phosphohydrolase (taurine-importing) | H2O [cytosol] + ATP [cytosol] + Taurine [extracellular] -> ADP [cytosol] + Phosphate [cytosol] + H+ [cytosol] + Taurine [cytosol] | several | 3.6.3.36, 3.A.1.17.- | 1051661_._4_._peg_._1571 | -
Gly-Phe ABC transporters | H2O [cytosol] + ATP [cytosol] + Gly-Phe [extracellular] -> ADP [cytosol] + Phosphate [cytosol] + H+ [cytosol] + Gly-Phe [cytosol] | several | 3.A.1.5.- | (1051661_._4_._peg_._2165 or 1051661_._4_._peg_._230) or (1051661_._4_._peg_._2167 or 1051661_._4_._peg_._228) or (1051661_._4_._peg_._2166 or 1051661_._4_._peg_._231) or (1051661_._4_._peg_._2169 or 1051661_._4_._peg_._2170 or 1051661_._4_._peg_._2200 or 1051661_._4_._peg_._2251 or 1051661_._4_._peg_._227 or 1051661_._4_._peg_._2497) | -
D-serine transport via proton symport | H+ [extracellular] + D-Serine [extracellular] <-> H+ [cytosol] + D-Serine [cytosol] | several | 2.A.3.1.- | 1051661_._4_._peg_._2225 | -
SERt2 | L-Serine [extracellular] + H+ [extracellular] <-> L-Serine [cytosol] + H+ [cytosol] | several | 2.A.42.-.- | 1051661_._4_._peg_._2225 | -
D-methionine transport via ABC system | H2O [cytosol] + ATP [cytosol] + D-Methionine [extracellular] -> ADP [cytosol] + Phosphate [cytosol] + H+ [cytosol] + D-Methionine [cytosol] | several | 7.4.2.j | (1051661_._4_._peg_._1250 or 1051661_._4_._peg_._872 or 1051661_._4_._peg_._873) and 1051661_._4_._peg_._870 | -
Butyro-betaine ABC transport | H2O [cytosol] + ATP [cytosol] + Butyro-betaine [extracellular] -> ADP [cytosol] + Phosphate [cytosol] + H+ [cytosol] + Butyro-betaine [cytosol] | several | - | (1051661_._4_._peg_._1170 or 1051661_._4_._peg_._987) and (1051661_._4_._peg_._1171 or 1051661_._4_._peg_._985) and (1051661_._4_._peg_._1171 or 1051661_._4_._peg_._986) | -
Gly-Cys ABC transporters | H2O [cytosol] + ATP [cytosol] + Gly-Cys [extracellular] -> ADP [cytosol] + Phosphate [cytosol] + H+ [cytosol] + Gly-Cys [cytosol] | several | 3.A.1.5.- | (1051661_._4_._peg_._2165 or 1051661_._4_._peg_._230) or (1051661_._4_._peg_._2167 or 1051661_._4_._peg_._228) or (1051661_._4_._peg_._2166 or 1051661_._4_._peg_._231) or (1051661_._4_._peg_._2169 or 1051661_._4_._peg_._2170 or 1051661_._4_._peg_._2200 or 1051661_._4_._peg_._2251 or 1051661_._4_._peg_._227 or 1051661_._4_._peg_._2497) | -
Xanthine ion-coupled transport | H+ [extracellular] + XAN [extracellular] <-> H+ [cytosol] + XAN [cytosol] | several | 2.A.40.-.- | 1051661_._4_._peg_._934 | -
oligopeptide-transporting ATPase | H2O [cytosol] + ATP [cytosol] + Gly-Gln [extracellular] -> ADP [cytosol] + Phosphate [cytosol] + H+ [cytosol] + Gly-Gln [cytosol] | several | 3.6.3.23, 3.A.1.5.- | (1051661_._4_._peg_._2165 or 1051661_._4_._peg_._230) or (1051661_._4_._peg_._2167 or 1051661_._4_._peg_._228) or (1051661_._4_._peg_._2166 or 1051661_._4_._peg_._231) or (1051661_._4_._peg_._2169 or 1051661_._4_._peg_._2170 or 1051661_._4_._peg_._2200 or 1051661_._4_._peg_._2251 or 1051661_._4_._peg_._227 or 1051661_._4_._peg_._2497) | -
riboflavin transport in via proton symport | H+ [extracellular] + Riboflavin [extracellular] <-> H+ [cytosol] + Riboflavin [cytosol] | several | - | 1051661_._4_._peg_._61 | -
ATP phosphohydrolase (disaccharide-importing) | H2O [cytosol] + ATP [cytosol] + Amylotriose [extracellular] -> ADP [cytosol] + Phosphate [cytosol] + H+ [cytosol] + Amylotriose [cytosol] | several | 3.6.3.18 | 1051661_._4_._peg_._1899 | -
D-alanine transport via proton symport | H+ [extracellular] + D-Alanine [extracellular] <-> H+ [cytosol] + D-Alanine [cytosol] | several | 2.A.3.1.- | 1051661_._4_._peg_._2225 or 1051661_._4_._peg_._2225 | -
monosaccharide-transporting ATPase | H2O [cytosol] + ATP [cytosol] + Thyminose [extracellular] -> ADP [cytosol] + Phosphate [cytosol] + H+ [cytosol] + Thyminose [cytosol] | several | 3.6.3.17 | 1051661_._4_._peg_._1374 and 1051661_._4_._peg_._1375 and 1051661_._4_._peg_._1376 | -
Maltose-ABC transport | H2O [cytosol] + ATP [cytosol] + Maltose [extracellular] -> ADP [cytosol] + Phosphate [cytosol] + H+ [cytosol] + Maltose [cytosol] | several | 3.6.3.18, 3.6.3.19, 3.A.1.1.- | 1051661_._4_._peg_._1899 | -
Isethionate transport via ABC system | H2O [cytosol] + ATP [cytosol] + Isethionate [extracellular] -> ADP [cytosol] + Phosphate [cytosol] + H+ [cytosol] + Isethionate [cytosol] | several | - | 1051661_._4_._peg_._1571 | -
butanesulfonate transport via ABC system | H2O [cytosol] + ATP [cytosol] + butanesulfonate [extracellular] -> ADP [cytosol] + Phosphate [cytosol] + H+ [cytosol] + butanesulfonate [cytosol] | several | - | 1051661_._4_._peg_._1571 | -
L-lysine reversible transport via proton symport | L-Lysine [extracellular] + H+ [extracellular] <-> L-Lysine [cytosol] + H+ [cytosol] | several | - | 1051661_._4_._peg_._1789 | -
Glycine betaine transport via ABC system | H2O [cytosol] + ATP [cytosol] + BET [extracellular] -> ADP [cytosol] + Phosphate [cytosol] + H+ [cytosol] + BET [cytosol] | several | 3.A.1.12.- | ((1051661_._4_._peg_._1170 or 1051661_._4_._peg_._987) and (1051661_._4_._peg_._1171 or 1051661_._4_._peg_._985) and (1051661_._4_._peg_._1171 or 1051661_._4_._peg_._986)) or (1051661_._4_._peg_._1170 or 1051661_._4_._peg_._987) | -
Gly-Try ABC transporters | H2O [cytosol] + ATP [cytosol] + Gly-Tyr [extracellular] -> ADP [cytosol] + Phosphate [cytosol] + H+ [cytosol] + Gly-Tyr [cytosol] | several | 3.A.1.5.- | (1051661_._4_._peg_._2165 or 1051661_._4_._peg_._230) or (1051661_._4_._peg_._2167 or 1051661_._4_._peg_._228) or (1051661_._4_._peg_._2166 or 1051661_._4_._peg_._231) or (1051661_._4_._peg_._2169 or 1051661_._4_._peg_._2170 or 1051661_._4_._peg_._2200 or 1051661_._4_._peg_._2251 or 1051661_._4_._peg_._227 or 1051661_._4_._peg_._2497) | -
ATP phosphohydrolase (ferric-ion-transporting) | H2O [cytosol] + ATP [cytosol] + fe3 [extracellular] -> ADP [cytosol] + Phosphate [cytosol] + H+ [cytosol] + fe3 [cytosol] | several | 3.6.3.30, 7.2.2.e | - | -
Proton sodium antiport | H+ [cytosol] + Na+ [extracellular] <-> H+ [extracellular] + Na+ [cytosol] | several | - | 1051661_._4_._peg_._801 or (1051661_._4_._peg_._2431 or 1051661_._4_._peg_._2432) or (1051661_._4_._peg_._2431 or 1051661_._4_._peg_._2432) | -
manganese transport in via proton symport | Mn2+ [extracellular] + H+ [extracellular] -> Mn2+ [cytosol] + H+ [cytosol] | several | 2.A.55.-.- | 1051661_._4_._peg_._1519 or 1051661_._4_._peg_._2099 or 1051661_._4_._peg_._357 | -
cobalt transport in/out via permease (no H+) | Co2+ [cytosol] <-> Co2+ [extracellular] | several | - | 1051661_._4_._peg_._2096 or 1051661_._4_._peg_._2129 or 1051661_._4_._peg_._2689 or 1051661_._4_._peg_._785 | -
arsenobetaine transport in via ABC system | H2O [cytosol] + ATP [cytosol] + ARSENOBETAINE [extracellular] -> ADP [cytosol] + Phosphate [cytosol] + H+ [cytosol] + ARSENOBETAINE [cytosol] | several | - | (1051661_._4_._peg_._1170 or 1051661_._4_._peg_._987) and (1051661_._4_._peg_._1171 or 1051661_._4_._peg_._985) and (1051661_._4_._peg_._1171 or 1051661_._4_._peg_._986) | -
L-methionine S-oxide transport via ABC system | H2O [cytosol] + ATP [cytosol] + L-Methionine S-oxide [extracellular] -> ADP [cytosol] + Phosphate [cytosol] + H+ [cytosol] + L-Methionine S-oxide [cytosol] | several | - | (1051661_._4_._peg_._1250 or 1051661_._4_._peg_._872 or 1051661_._4_._peg_._873) and 1051661_._4_._peg_._870 | -
Mercury (Hg+2) ABC transporter | H2O [cytosol] + ATP [cytosol] + Hg2+ [cytosol] -> ADP [cytosol] + Phosphate [cytosol] + H+ [cytosol] + Hg2+ [extracellular] | several | - | 1051661_._4_._peg_._2041 or 1051661_._4_._peg_._2523 or 1051661_._4_._peg_._492 | -
oligopeptide-transporting ATPase | H2O [cytosol] + ATP [cytosol] + Ala-Leu [extracellular] -> ADP [cytosol] + Phosphate [cytosol] + H+ [cytosol] + Ala-Leu [cytosol] | several | 3.6.3.23, 3.A.1.5.- | (1051661_._4_._peg_._2165 or 1051661_._4_._peg_._230) or (1051661_._4_._peg_._2167 or 1051661_._4_._peg_._228) or (1051661_._4_._peg_._2166 or 1051661_._4_._peg_._231) or (1051661_._4_._peg_._2169 or 1051661_._4_._peg_._2170 or 1051661_._4_._peg_._2200 or 1051661_._4_._peg_._2251 or 1051661_._4_._peg_._227 or 1051661_._4_._peg_._2497) | -
cysteate transport via ABC system | H2O [cytosol] + ATP [cytosol] + L-Cysteate [extracellular] -> ADP [cytosol] + Phosphate [cytosol] + H+ [cytosol] + L-Cysteate [cytosol] | several | - | 1051661_._4_._peg_._1571 | -
oligopeptide-transporting ATPase | H2O [cytosol] + ATP [cytosol] + gly-asp-L [extracellular] -> ADP [cytosol] + Phosphate [cytosol] + H+ [cytosol] + gly-asp-L [cytosol] | several | 3.6.3.23 | (1051661_._4_._peg_._2165 or 1051661_._4_._peg_._230) or (1051661_._4_._peg_._2167 or 1051661_._4_._peg_._228) or (1051661_._4_._peg_._2166 or 1051661_._4_._peg_._231) or (1051661_._4_._peg_._2169 or 1051661_._4_._peg_._2170 or 1051661_._4_._peg_._2200 or 1051661_._4_._peg_._2251 or 1051661_._4_._peg_._227 or 1051661_._4_._peg_._2497) | -
MOPS transport via ABC system | H2O [cytosol] + ATP [cytosol] + MOPS [extracellular] -> ADP [cytosol] + Phosphate [cytosol] + H+ [cytosol] + MOPS [cytosol] | several | - | 1051661_._4_._peg_._1571 | -
cytochrome oxidase bd (menaquinol-8: 2 protons) | 0.5 O2 [cytosol] + 2 H+ [cytosol] + Menaquinol 8 [cytosol] -> H2O [cytosol] + 2 H+ [extracellular] + Menaquinone 8 [cytosol] | several | - | (1051661_._4_._peg_._1693 or 1051661_._4_._peg_._1694 or 1051661_._4_._peg_._692) or (1051661_._4_._peg_._1693 or 1051661_._4_._peg_._1694 or 1051661_._4_._peg_._691) | -
Crotono-betaine ABC transport | H2O [cytosol] + ATP [cytosol] + crotonobetaine [extracellular] -> ADP [cytosol] + Phosphate [cytosol] + H+ [cytosol] + crotonobetaine [cytosol] | several | - | (1051661_._4_._peg_._1170 or 1051661_._4_._peg_._987) and (1051661_._4_._peg_._1171 or 1051661_._4_._peg_._985) and (1051661_._4_._peg_._1171 or 1051661_._4_._peg_._986) | -
sulfoacetate transport via ABC system | H2O [cytosol] + ATP [cytosol] + Sulfoacetate [extracellular] -> ADP [cytosol] + Phosphate [cytosol] + H+ [cytosol] + Sulfoacetate [cytosol] | several | - | 1051661_._4_._peg_._1571 | -
Dipeptide transport via ABC system (gly-pro-L) | H2O [cytosol] + ATP [cytosol] + gly-pro-L [extracellular] -> ADP [cytosol] + Phosphate [cytosol] + H+ [cytosol] + gly-pro-L [cytosol] | several | 3.A.1.5.- | (1051661_._4_._peg_._2165 or 1051661_._4_._peg_._230) or (1051661_._4_._peg_._2167 or 1051661_._4_._peg_._228) or (1051661_._4_._peg_._2166 or 1051661_._4_._peg_._231) or (1051661_._4_._peg_._2169 or 1051661_._4_._peg_._2170 or 1051661_._4_._peg_._2200 or 1051661_._4_._peg_._2251 or 1051661_._4_._peg_._227 or 1051661_._4_._peg_._2497) | -
maltohexaose transport via ABC system | H2O [cytosol] + ATP [cytosol] + Maltohexaose [extracellular] -> ADP [cytosol] + Phosphate [cytosol] + H+ [cytosol] + Maltohexaose [cytosol] | several | - | 1051661_._4_._peg_._1899 | -
Gly-Leu ABC transporters | H2O [cytosol] + ATP [cytosol] + Gly-Leu [extracellular] -> ADP [cytosol] + Phosphate [cytosol] + H+ [cytosol] + Gly-Leu [cytosol] | several | 3.A.1.5.- | (1051661_._4_._peg_._2165 or 1051661_._4_._peg_._230) or (1051661_._4_._peg_._2167 or 1051661_._4_._peg_._228) or (1051661_._4_._peg_._2166 or 1051661_._4_._peg_._231) or (1051661_._4_._peg_._2169 or 1051661_._4_._peg_._2170 or 1051661_._4_._peg_._2200 or 1051661_._4_._peg_._2251 or 1051661_._4_._peg_._227 or 1051661_._4_._peg_._2497) | -
ABC-type manganese permease complex | H2O [cytosol] + ATP [cytosol] + Mn2+ [extracellular] -> ADP [cytosol] + Phosphate [cytosol] + Mn2+ [cytosol] + H+ [cytosol] | several | 3.6.3.35, 3.A.1.15.-, 7.2.2.c | 1051661_._4_._peg_._1509 and 1051661_._4_._peg_._1510 and 1051661_._4_._peg_._1511 | -
O2 transport via diffusion | O2 [extracellular] <-> O2 [cytosol] | several | - | - | -
Dipeptide transport via ABC system (gly-glu) | H2O [cytosol] + ATP [cytosol] + gly-glu-L [extracellular] -> ADP [cytosol] + Phosphate [cytosol] + H+ [cytosol] + gly-glu-L [cytosol] | several | - | (1051661_._4_._peg_._2165 or 1051661_._4_._peg_._230) or (1051661_._4_._peg_._2167 or 1051661_._4_._peg_._228) or (1051661_._4_._peg_._2166 or 1051661_._4_._peg_._231) or (1051661_._4_._peg_._2169 or 1051661_._4_._peg_._2170 or 1051661_._4_._peg_._2200 or 1051661_._4_._peg_._2251 or 1051661_._4_._peg_._227 or 1051661_._4_._peg_._2497) | -
methanesulfonate transport via ABC system | H2O [cytosol] + ATP [cytosol] + methanesulfonate [extracellular] -> ADP [cytosol] + Phosphate [cytosol] + H+ [cytosol] + methanesulfonate [cytosol] | several | - | 1051661_._4_._peg_._1571 | -
oligopeptide-transporting ATPase | H2O [cytosol] + ATP [cytosol] + Ala-Gln [extracellular] -> ADP [cytosol] + Phosphate [cytosol] + H+ [cytosol] + Ala-Gln [cytosol] | several | 3.6.3.23, 3.A.1.5.- | (1051661_._4_._peg_._2165 or 1051661_._4_._peg_._230) or (1051661_._4_._peg_._2167 or 1051661_._4_._peg_._228) or (1051661_._4_._peg_._2166 or 1051661_._4_._peg_._231) or (1051661_._4_._peg_._2169 or 1051661_._4_._peg_._2170 or 1051661_._4_._peg_._2200 or 1051661_._4_._peg_._2251 or 1051661_._4_._peg_._227 or 1051661_._4_._peg_._2497) | -
Uracil permease | H+ [extracellular] + Uracil [extracellular] <-> H+ [cytosol] + Uracil [cytosol] | several | 2.A.40.-.- | 1051661_._4_._peg_._150 | -
ATP phosphohydrolase (polar-amino-acid-importing) | H2O [cytosol] + ATP [cytosol] + L-Glutamine [extracellular] -> ADP [cytosol] + Phosphate [cytosol] + L-Glutamine [cytosol] + H+ [cytosol] | several | 3.6.3.21, 7.4.2.1 | 1051661_._4_._peg_._1098 or 1051661_._4_._peg_._388 | -
Dipeptide transport via ABC system (met-ala) | H2O [cytosol] + ATP [cytosol] + met-L-ala-L [extracellular] -> ADP [cytosol] + Phosphate [cytosol] + H+ [cytosol] + met-L-ala-L [cytosol] | several | 3.A.1.5.- | (1051661_._4_._peg_._2165 or 1051661_._4_._peg_._230) or (1051661_._4_._peg_._2167 or 1051661_._4_._peg_._228) or (1051661_._4_._peg_._2166 or 1051661_._4_._peg_._231) or (1051661_._4_._peg_._2169 or 1051661_._4_._peg_._2170 or 1051661_._4_._peg_._2200 or 1051661_._4_._peg_._2251 or 1051661_._4_._peg_._227 or 1051661_._4_._peg_._2497) | -
Dipeptide transport via ABC system (gly-asn) | H2O [cytosol] + ATP [cytosol] + gly-asn-L [extracellular] -> ADP [cytosol] + Phosphate [cytosol] + H+ [cytosol] + gly-asn-L [cytosol] | several | 3.A.1.5.- | (1051661_._4_._peg_._2165 or 1051661_._4_._peg_._230) or (1051661_._4_._peg_._2167 or 1051661_._4_._peg_._228) or (1051661_._4_._peg_._2166 or 1051661_._4_._peg_._231) or (1051661_._4_._peg_._2169 or 1051661_._4_._peg_._2170 or 1051661_._4_._peg_._2200 or 1051661_._4_._peg_._2251 or 1051661_._4_._peg_._227 or 1051661_._4_._peg_._2497) | -
Potassium uptake | K+ [extracellular] <-> K+ [cytosol] | several | 1.A.1.-.- | 1051661_._4_._peg_._850 | -
oligopeptide-transporting ATPase | H2O [cytosol] + ATP [cytosol] + Ala-His [extracellular] -> ADP [cytosol] + Phosphate [cytosol] + H+ [cytosol] + Ala-His [cytosol] | several | 3.6.3.23, 3.A.1.5.- | (1051661_._4_._peg_._2165 or 1051661_._4_._peg_._230) or (1051661_._4_._peg_._2167 or 1051661_._4_._peg_._228) or (1051661_._4_._peg_._2166 or 1051661_._4_._peg_._231) or (1051661_._4_._peg_._2169 or 1051661_._4_._peg_._2170 or 1051661_._4_._peg_._2200 or 1051661_._4_._peg_._2251 or 1051661_._4_._peg_._227 or 1051661_._4_._peg_._2497) | -
thiamine transport via ABC system | H2O [cytosol] + ATP [cytosol] + Thiamin [extracellular] -> ADP [cytosol] + Phosphate [cytosol] + H+ [cytosol] + Thiamin [cytosol] | several | 7.6.2.p | 1051661_._4_._peg_._2506 and 1051661_._4_._peg_._2507 | -
Myo-inositol transporter 1 | H+ [extracellular] + L-Inositol [extracellular] <-> H+ [cytosol] + L-Inositol [cytosol] | several | - | 1051661_._4_._peg_._506 | -
CO2 transporter via diffusion | CO2 [extracellular] <-> CO2 [cytosol] | several | - | - | -
Octadecanoate transport via proton symport | H+ [extracellular] + ocdca [extracellular] -> H+ [cytosol] + ocdca [cytosol] | several | - | - | -
sulfate transport in via proton symport | Sulfate [extracellular] + H+ [extracellular] -> Sulfate [cytosol] + H+ [cytosol] | several | 2.A.53.-.- | - | -
Pantothenate sodium symporter | PAN [extracellular] + Na+ [extracellular] -> PAN [cytosol] + Na+ [cytosol] | several | - | - | -
calcium transport in/out via proton antiporter | Ca2+ [extracellular] + H+ [cytosol] -> Ca2+ [cytosol] + H+ [extracellular] | several | 2.A.19.-.- | - | -
spermidine transport via ABC system | H2O [cytosol] + ATP [cytosol] + Spermidine [extracellular] -> ADP [cytosol] + Phosphate [cytosol] + H+ [cytosol] + Spermidine [cytosol] | several | 3.6.3.31 | - | -
chlorideion transport out via diffusion | Cl- [extracellular] -> Cl- [cytosol] | several | - | - | -
NADH dehydrogenase (demethylmenaquinone-8 & 2.8 protons) | NAD [cytosol] + 2.8 H+ [extracellular] + 2-Demethylmenaquinol 8 [cytosol] -> NADH [cytosol] + 3.8 H+ [cytosol] + 2-Demethylmenaquinone 8 [cytosol] | several | 1.6.5.3 | - | -
L-tryptophan transport in via proton symport | L-Tryptophan [extracellular] + H+ [extracellular] -> L-Tryptophan [cytosol] + H+ [cytosol] | several | 2.A.3.1.- | - | -
Heme transport via ABC system | H2O [cytosol] + ATP [cytosol] + Heme [extracellular] -> ADP [cytosol] + Phosphate [cytosol] + Heme [cytosol] + H+ [cytosol] | several | - | - | -
NMN permease | Nicotinamide ribonucleotide [extracellular] -> Nicotinamide ribonucleotide [cytosol] | several | - | - | -
Branched chain amino acid:H+ symporter (Isoleucine) | H+ [extracellular] + L-Isoleucine [extracellular] -> H+ [cytosol] + L-Isoleucine [cytosol] | several | - | - | -
folate transport via proton simport | H+ [extracellular] + Folate [extracellular] -> H+ [cytosol] + Folate [cytosol] | several | - | - | -
ARGt2 | L-Arginine [extracellular] + H+ [extracellular] -> L-Arginine [cytosol] + H+ [cytosol] | several | - | - | -
Menaquinone transport | Menaquinone 7 [extracellular] -> Menaquinone 7 [cytosol] | several | - | - | -
L-valine transport in via proton symport | H+ [extracellular] + L-Valine [extracellular] -> H+ [cytosol] + L-Valine [cytosol] | several | - | - | -
Copper transport via ABC system | H2O [cytosol] + ATP [cytosol] + Cu2+ [extracellular] -> ADP [cytosol] + Phosphate [cytosol] + Cu2+ [cytosol] + H+ [cytosol] | several | - | 1051661_._4_._peg_._2041 or 1051661_._4_._peg_._2523 or 1051661_._4_._peg_._492 | -
Copper-transporting ATPase | H2O [cytosol] + ATP [cytosol] + Cu2+ [cytosol] -> ADP [cytosol] + Phosphate [cytosol] + Cu2+ [extracellular] + H+ [cytosol] | several | 3.6.3.-, 3.6.3.4, 3.A.3.-.- | 1051661_._4_._peg_._2041 or 1051661_._4_._peg_._2523 or 1051661_._4_._peg_._492 | -
Mg2+-importing ATPase | H2O [cytosol] + ATP [cytosol] + Mg [extracellular] -> ADP [cytosol] + Phosphate [cytosol] + H+ [cytosol] + Mg [cytosol] | several | 3.6.3.2, 7.2.2.m | - | -
magnesium transport in/out via permease (no H+) | Mg [cytosol] <-> Mg [extracellular] | several | 1.A.35.-.- | 1051661_._4_._peg_._2096 or 1051661_._4_._peg_._2129 or 1051661_._4_._peg_._2689 or 1051661_._4_._peg_._785 | -
monosaccharide-transporting ATPase | H2O [cytosol] + ATP [cytosol] + D-Ribose [extracellular] -> ADP [cytosol] + Phosphate [cytosol] + H+ [cytosol] + D-Ribose [cytosol] | several | 3.6.3.17 | 1051661_._4_._peg_._1374 and 1051661_._4_._peg_._1375 and 1051661_._4_._peg_._1376 | -
D-ribose transport out via ABC system | H2O [cytosol] + ATP [cytosol] + D-Ribose [cytosol] -> ADP [cytosol] + Phosphate [cytosol] + H+ [cytosol] + D-Ribose [extracellular] | several | 3.A.1.2.- | 1051661_._4_._peg_._1374 and 1051661_._4_._peg_._1375 and 1051661_._4_._peg_._1376 | -

Subsystem: Transport